2-Oxocarboxylic acid metabolism - Staphylococcus aureus subsp. aureus 6850 (MSSA)
KEGG pathway saue01210
Organism: Staphylococcus aureus subsp. aureus 6850 (MSSA) (Prokaryotes > Bacteria > Bacilli > Staphylococcus)
Projected from a reference pathway through KEGG orthologs, so not all of it need apply to this organism.
Class: Pathway map

Valine/isoleucine biosynthesis, pyruvate => valine / 2-oxobutanoate => isoleucine (module M00019, complete in this genome)
1. Pyruvate => (S)-2-Acetolactate. (S)-2-Acetolactate + CO2 <=> 2 Pyruvate (R00226, EC 2.2.1.6). Catalysed by acetolactate synthase I/II/III large subunit: ilvB (RSAU_001887), budB (RSAU_002050); acetolactate synthase I/III small subunit: ilvH (RSAU_001888).
2. (S)-2-Acetolactate <=> 3-Hydroxy-3-methyl-2-oxobutanoic acid (R05071, EC 1.1.1.86). Catalysed by ketol-acid reductoisomerase: ilvC (RSAU_001889).
3. 3-Hydroxy-3-methyl-2-oxobutanoic acid => (R)-2,3-Dihydroxy-3-methylbutanoate. (R)-2,3-Dihydroxy-3-methylbutanoate + NADP+ <=> 3-Hydroxy-3-methyl-2-oxobutanoic acid + NADPH + H+ (R04440, EC 1.1.1.86). Catalysed by ketol-acid reductoisomerase: ilvC.
Alternative to steps 2-3: (S)-2-Acetolactate => (R)-2,3-Dihydroxy-3-methylbutanoate. (R)-2,3-Dihydroxy-3-methylbutanoate + NADP+ <=> (S)-2-Acetolactate + NADPH + H+ (R04439, EC 1.1.1.86). Catalysed by ketol-acid reductoisomerase: ilvC.
4. (R)-2,3-Dihydroxy-3-methylbutanoate => 3-Methyl-2-oxobutanoic acid. (R)-2,3-Dihydroxy-3-methylbutanoate <=> 3-Methyl-2-oxobutanoic acid + H2O (R04441, EC 4.2.1.9). Catalysed by dihydroxy-acid dehydratase: ilvD (RSAU_001886).
5. 3-Methyl-2-oxobutanoic acid <=> L-Valine. L-Valine + 2-Oxoglutarate <=> 3-Methyl-2-oxobutanoic acid + L-Glutamate (R01214, EC 2.6.1.42). Catalysed by branched-chain amino acid aminotransferase: ilvE (RSAU_000506).
6. New starting compound: 2-Oxobutanoate => (S)-2-Aceto-2-hydroxybutanoate. Pyruvate + 2-Oxobutanoate <=> (S)-2-Aceto-2-hydroxybutanoate + CO2 (R08648, EC 2.2.1.6). Catalysed by acetolactate synthase I/II/III large subunit: ilvB, budB; acetolactate synthase I/III small subunit: ilvH.
7. (S)-2-Aceto-2-hydroxybutanoate <=> (R)-3-Hydroxy-3-methyl-2-oxopentanoate (R05069, EC 1.1.1.86). Catalysed by ketol-acid reductoisomerase: ilvC.
8. (R)-3-Hydroxy-3-methyl-2-oxopentanoate => (R)-2,3-Dihydroxy-3-methylpentanoate. (R)-2,3-Dihydroxy-3-methylpentanoate + NADP+ <=> (R)-3-Hydroxy-3-methyl-2-oxopentanoate + NADPH + H+ (R05068, EC 1.1.1.86). Catalysed by ketol-acid reductoisomerase: ilvC.
9. (R)-2,3-Dihydroxy-3-methylpentanoate => (S)-3-Methyl-2-oxopentanoic acid. (R)-2,3-Dihydroxy-3-methylpentanoate <=> (S)-3-Methyl-2-oxopentanoic acid + H2O (R05070, EC 4.2.1.9). Catalysed by dihydroxy-acid dehydratase: ilvD.
10. (S)-3-Methyl-2-oxopentanoic acid <=> L-Isoleucine. L-Isoleucine + 2-Oxoglutarate <=> (S)-3-Methyl-2-oxopentanoic acid + L-Glutamate (R02199, EC 2.6.1.42). Catalysed by branched-chain amino acid aminotransferase: ilvE.

Citrate cycle, first carbon oxidation, oxaloacetate => 2-oxoglutarate (module M00010, complete in this genome)
1. Oxaloacetate + Acetyl-CoA => Citrate. Citrate + CoA <=> Acetyl-CoA + H2O + Oxaloacetate (R00351, EC 2.3.3.5). Catalysed by 2-methylcitrate synthase: RSAU_001553.
2. Citrate => Isocitrate. Citrate <=> cis-Aconitate + H2O (R01325, EC 4.2.1.3). Catalysed by aconitate hydratase A / 2-methylisocitrate dehydratase: citB (RSAU_001232). Then: Isocitrate <=> cis-Aconitate + H2O (R01900, EC 4.2.1.3). Catalysed by aconitate hydratase A / 2-methylisocitrate dehydratase: citB. Alternatively: Citrate <=> Isocitrate (R01324, EC 4.2.1.3). Catalysed by aconitate hydratase A / 2-methylisocitrate dehydratase: citB.
3. Isocitrate => 2-Oxoglutarate. Isocitrate + NADP+ <=> Oxalosuccinate + NADPH + H+ (R01899, EC 1.1.1.42). Catalysed by isocitrate dehydrogenase: citC (RSAU_001552). Then: Oxalosuccinate <=> 2-Oxoglutarate + CO2 (R00268, EC 1.1.1.42). Catalysed by isocitrate dehydrogenase: citC. Alternatively: Isocitrate + NADP+ <=> 2-Oxoglutarate + CO2 + NADPH + H+ (R00267, EC 1.1.1.42). Catalysed by isocitrate dehydrogenase: citC.

Leucine biosynthesis, 2-oxoisovalerate => 2-oxoisocaproate (module M00432, complete in this genome)
1. 3-Methyl-2-oxobutanoic acid + Acetyl-CoA => alpha-Isopropylmalate. alpha-Isopropylmalate + CoA <=> Acetyl-CoA + 3-Methyl-2-oxobutanoic acid + H2O (R01213, EC 2.3.3.13). Catalysed by 2-isopropylmalate synthase: RSAU_000853, leuA (RSAU_001890).
2. alpha-Isopropylmalate => (2R,3S)-3-Isopropylmalate. alpha-Isopropylmalate <=> 2-Isopropylmaleate + H2O (R03968, EC 4.2.1.33). Catalysed by 3-isopropylmalate/(R)-2-methylmalate dehydratase large subunit: leuC (RSAU_001892); 3-isopropylmalate/(R)-2-methylmalate dehydratase small subunit: leuD (RSAU_001893). Then: (2R,3S)-3-Isopropylmalate <=> 2-Isopropylmaleate + H2O (R04001, EC 4.2.1.33). Catalysed by 3-isopropylmalate/(R)-2-methylmalate dehydratase large subunit: leuC; 3-isopropylmalate/(R)-2-methylmalate dehydratase small subunit: leuD.
3. (2R,3S)-3-Isopropylmalate => 4-Methyl-2-oxopentanoate. (2R,3S)-3-Isopropylmalate + NAD+ <=> (2S)-2-Isopropyl-3-oxosuccinate + NADH + H+ (R04426, EC 1.1.1.85). Catalysed by 3-isopropylmalate dehydrogenase: leuB (RSAU_001891). Then: 4-Methyl-2-oxopentanoate + CO2 <=> (2S)-2-Isopropyl-3-oxosuccinate (R01652). Non-enzymatic.

Ornithine biosynthesis, glutamate => ornithine (module M00028, partly present)
1. L-Glutamate => N-Acetyl-L-glutamate. Acetyl-CoA + L-Glutamate <=> CoA + N-Acetyl-L-glutamate (R00259, EC 2.3.1.1). Catalysed by glutamate N-acetyltransferase / amino-acid N-acetyltransferase: argJ (RSAU_000134).
2. N-Acetyl-L-glutamate => N-Acetyl-L-glutamate 5-phosphate. ATP + N-Acetyl-L-glutamate <=> ADP + N-Acetyl-L-glutamate 5-phosphate (R02649, EC 2.7.2.8). Catalysed by acetylglutamate kinase: argB (RSAU_000133).
3. N-Acetyl-L-glutamate 5-phosphate => N-Acetyl-L-glutamate 5-semialdehyde. N-Acetyl-L-glutamate 5-semialdehyde + Orthophosphate + NADP+ <=> N-Acetyl-L-glutamate 5-phosphate + NADPH + H+ (R03443, EC 1.2.1.38). Catalysed by N-acetyl-gamma-glutamyl-phosphate reductase: argC1 (RSAU_000135).
4. N-Acetyl-L-glutamate 5-semialdehyde => N-Acetylornithine. Reaction R02283. No gene is listed for this step.
5. N-Acetylornithine => L-Ornithine. N-Acetylornithine + L-Glutamate <=> L-Ornithine + N-Acetyl-L-glutamate (R02282, EC 2.3.1.35). Catalysed by glutamate N-acetyltransferase / amino-acid N-acetyltransferase: argJ.

Isoleucine biosynthesis, pyruvate => 2-oxobutanoate (module M00535, partly present)
1. Pyruvate => (R)-2-Methylmalate. Reaction R07399. No gene is listed for this step.
2. (R)-2-Methylmalate => 2-Methylmaleate. (R)-2-Methylmalate <=> 2-Methylmaleate + H2O (R03896, EC 4.2.1.35). Catalysed by 3-isopropylmalate/(R)-2-methylmalate dehydratase large subunit: leuC; 3-isopropylmalate/(R)-2-methylmalate dehydratase small subunit: leuD.
3. 2-Methylmaleate => D-erythro-3-Methylmalate. 2-Methylmaleate + H2O <=> D-erythro-3-Methylmalate (R03898, EC 4.2.1.35). Catalysed by 3-isopropylmalate/(R)-2-methylmalate dehydratase large subunit: leuC; 3-isopropylmalate/(R)-2-methylmalate dehydratase small subunit: leuD.
4. D-erythro-3-Methylmalate => 2-Oxobutanoate. 2-Oxobutanoate + CO2 + NADH + H+ <=> D-erythro-3-Methylmalate + NAD+ (R00994, EC 1.1.1.85). Catalysed by 3-isopropylmalate dehydrogenase: leuB.

Further reactions
L-Aspartate => 4-Phospho-L-aspartate. ATP + L-Aspartate <=> ADP + 4-Phospho-L-aspartate (R00480, EC 2.7.2.4). Catalysed by aspartate kinase: RSAU_001209, lysC (RSAU_001272).
4-Phospho-L-aspartate => L-Aspartate 4-semialdehyde. L-Aspartate 4-semialdehyde + Orthophosphate + NADP+ <=> 4-Phospho-L-aspartate + NADPH + H+ (R02291, EC 1.2.1.11). Catalysed by aspartate-semialdehyde dehydrogenase: asd (RSAU_001273).
2-Oxoglutarate => Succinyl-CoA. 2 Reduced ferredoxin + Succinyl-CoA + CO2 + 2 H+ <=> 2 Oxidized ferredoxin + 2-Oxoglutarate + CoA (R01197, EC 1.2.7.11, 1.2.7.3). Catalysed by 2-oxoglutarate/2-oxoacid ferredoxin oxidoreductase subunit alpha: RSAU_001172; 2-oxoglutarate/2-oxoacid ferredoxin oxidoreductase subunit beta: RSAU_001173.
2-Oxoglutarate => Succinyl-CoA. 2-Oxoglutarate + CoA + NAD+ <=> Succinyl-CoA + CO2 + NADH + H+ (R08549, EC 1.2.1.105). Catalysed by 2-oxoglutarate dehydrogenase E1 component: odhA (RSAU_001293); dihydrolipoyl dehydrogenase: pdhD (RSAU_000981), lpdA (RSAU_001385); 2-oxoglutarate dehydrogenase E2 component (dihydrolipoamide succinyltransferase): odhB (RSAU_001292).
2-Oxoadipate => Glutaryl-CoA. 2-Oxoadipate + CoA + NAD+ <=> Glutaryl-CoA + CO2 + NADH + H+ (R01933, EC 1.2.1.-). Catalysed by dihydrolipoyl dehydrogenase: pdhD, lpdA; 2-oxoglutarate dehydrogenase E2 component (dihydrolipoamide succinyltransferase): odhB.
Pyruvate => Acetyl-CoA. Pyruvate + CoA + NAD+ <=> Acetyl-CoA + CO2 + NADH + H+ (R00209, EC 1.2.1.104). Catalysed by pyruvate dehydrogenase E1 component subunit alpha: pdhA (RSAU_000978); pyruvate dehydrogenase E1 component subunit beta: pdhB (RSAU_000979); dihydrolipoyl dehydrogenase: pdhD, lpdA; pyruvate dehydrogenase E2 component (dihydrolipoyllysine-residue acetyltransferase): pdhC (RSAU_000980).
Pyruvate => Acetyl-CoA. 2 Reduced ferredoxin + Acetyl-CoA + CO2 + 2 H+ <=> 2 Oxidized ferredoxin + Pyruvate + CoA (R01196, EC 1.2.7.11). Catalysed by 2-oxoglutarate/2-oxoacid ferredoxin oxidoreductase subunit alpha: RSAU_001172; 2-oxoglutarate/2-oxoacid ferredoxin oxidoreductase subunit beta: RSAU_001173.
(S)-2-Acetolactate => (R)-Acetoin. (S)-2-Acetolactate <=> (R)-Acetoin + CO2 (R02948, EC 4.1.1.5). Catalysed by acetolactate decarboxylase: budA (RSAU_002049), budA (RSAU_002442).
3-Methyl-2-oxobutanoic acid => 2-Methylpropanoyl-CoA. 3-Methyl-2-oxobutanoic acid + CoA + NAD+ <=> 2-Methylpropanoyl-CoA + CO2 + NADH + H+ (R01210, EC 1.2.1.25). Catalysed by 2-oxoisovalerate dehydrogenase E1 component subunit alpha: RSAU_001384; 2-oxoisovalerate dehydrogenase E1 component subunit beta: RSAU_001383; dihydrolipoyl dehydrogenase: pdhD, lpdA.
2-Oxobutanoate <=> (S)-2-Aminobutanoate. (S)-2-Aminobutanoate + 2-Oxoglutarate <=> 2-Oxobutanoate + L-Glutamate (R10991, EC 2.6.1.42). Catalysed by branched-chain amino acid aminotransferase: ilvE.
(S)-3-Methyl-2-oxopentanoic acid => (S)-2-Methylbutanoyl-CoA. (S)-3-Methyl-2-oxopentanoic acid + CoA + NAD+ <=> (S)-2-Methylbutanoyl-CoA + CO2 + NADH + H+ (R03171, EC 1.2.1.25). Catalysed by 2-oxoisovalerate dehydrogenase E1 component subunit alpha: RSAU_001384; 2-oxoisovalerate dehydrogenase E1 component subunit beta: RSAU_001383; dihydrolipoyl dehydrogenase: pdhD, lpdA.
alpha-Isopropylmalate => (2R,3S)-3-Isopropylmalate. (2R,3S)-3-Isopropylmalate <=> alpha-Isopropylmalate (R10170, EC 4.2.1.33). Catalysed by 3-isopropylmalate/(R)-2-methylmalate dehydratase large subunit: leuC; 3-isopropylmalate/(R)-2-methylmalate dehydratase small subunit: leuD.
(2R,3S)-3-Isopropylmalate => 4-Methyl-2-oxopentanoate. (2R,3S)-3-Isopropylmalate + NAD+ <=> 4-Methyl-2-oxopentanoate + CO2 + NADH + H+ (R10052, EC 1.1.1.85). Catalysed by 3-isopropylmalate dehydrogenase: leuB.
4-Methyl-2-oxopentanoate <=> L-Leucine. L-Leucine + 2-Oxoglutarate <=> 4-Methyl-2-oxopentanoate + L-Glutamate (R01090, EC 2.6.1.42). Catalysed by branched-chain amino acid aminotransferase: ilvE.
4-Methyl-2-oxopentanoate => 3-Methylbutanoyl-CoA. 4-Methyl-2-oxopentanoate + CoA + NAD+ <=> 3-Methylbutanoyl-CoA + CO2 + NADH + H+ (R01651, EC 1.2.1.25). Catalysed by 2-oxoisovalerate dehydrogenase E1 component subunit alpha: RSAU_001384; 2-oxoisovalerate dehydrogenase E1 component subunit beta: RSAU_001383; dihydrolipoyl dehydrogenase: pdhD, lpdA.
2-(2'-Methylthio)ethylmalic acid <=> 3-(2'-Methylthio)ethylmalic acid (R08620, EC 4.2.1.170). Catalysed by 3-isopropylmalate/(R)-2-methylmalate dehydratase large subunit: leuC.
Links 2-Oxo-5-methylthiopentanoic acid and Homomethionine. 2-Oxo-5-methylthiopentanoic acid + L-Amino acid <=> Homomethionine + 2-Oxo acid (R08622, EC 2.6.1.-). Catalysed by branched-chain amino acid aminotransferase: ilvE.
2-(3'-Methylthio)propylmalic acid <=> 3-(3'-Methylthio)propylmalic acid (R08624, EC 4.2.1.170). Catalysed by 3-isopropylmalate/(R)-2-methylmalate dehydratase large subunit: leuC.
Links 2-Oxo-6-methylthiohexanoic acid and Dihomomethionine. 2-Oxo-6-methylthiohexanoic acid + L-Amino acid <=> Dihomomethionine + 2-Oxo acid (R08626, EC 2.6.1.-). Catalysed by branched-chain amino acid aminotransferase: ilvE.
2-(4'-Methylthio)butylmalic acid <=> 3-(4'-Methylthio)butylmalic acid (R08628, EC 4.2.1.170). Catalysed by 3-isopropylmalate/(R)-2-methylmalate dehydratase large subunit: leuC.
2-(5'-Methylthio)pentylmalic acid <=> 3-(5'-Methylthio)pentylmalic acid (R08634, EC 4.2.1.170). Catalysed by 3-isopropylmalate/(R)-2-methylmalate dehydratase large subunit: leuC.
2-(6'-Methylthio)hexylmalic acid <=> 3-(6'-Methylthio)hexylmalic acid (R08641, EC 4.2.1.170). Catalysed by 3-isopropylmalate/(R)-2-methylmalate dehydratase large subunit: leuC.
2-(7'-Methylthio)heptylmalic acid <=> 3-(7'-Methylthio)heptylmalic acid (R08645, EC 4.2.1.170). Catalysed by 3-isopropylmalate/(R)-2-methylmalate dehydratase large subunit: leuC.

Modules complete in this genome
Valine/isoleucine biosynthesis, pyruvate => valine / 2-oxobutanoate => isoleucine (M00019)
Citrate cycle, first carbon oxidation, oxaloacetate => 2-oxoglutarate (M00010)
Citrate cycle, second carbon oxidation, 2-oxoglutarate => oxaloacetate (M00011)
Leucine biosynthesis, 2-oxoisovalerate => 2-oxoisocaproate (M00432)
Pyruvate oxidation, pyruvate => acetyl-CoA (M00307)
